Ecoli2011-iJO1366 (ankueken/network_reduction_by_balanced_complexes), a genome-scale metabolic model of Escherichia coli str. K-12 substr. MG1655: subsystems with one or two reactions

Nitrogen Metabolism
- Allantoin + H2O → Allantoate + H+ in the cytoplasm. allantoinase (EC 3.5.2.5), encoded by allB [b0512].
- 2 H+ + H2O + (-)-Ureidoglycolate → CO2 + Glyoxylate + 2 Ammonium in the cytoplasm. Ureidoglycolate hydrolase (EC 3.5.3.19), encoded by allA [b0505].